One subsystem of ModelinRefCondition_glx_c (bgoli/cbmpy-dev), a genome-scale metabolic model of an organism or community that the file does not name: 5 reactions.
The model file names no subsystems; reactions are grouped by the subsystem or pathway that their identifiers have in BiGG, VMH, KEGG or MetaCyc, so a group may be only a fragment of its pathway.

1. homoserine O-trans-acetylase, EC 2.3.1.31
   Acetyl-CoA + L-Homoserine => CoA + O Acetyl L homoserine  (cytosol)

2. adenosylhomocysteinase, EC 3.3.1.1
   H2O + S-Adenosyl-L-homocysteine => Adenosine + L-Homocysteine  (cytosol)

3. methionine synthase irreversible, EC 2.1.1.13
   L-Homocysteine + 5-Methyltetrahydrofolate => H+ + 5,6,7,8-Tetrahydrofolate + L-Methionine  (cytosol)

4. methionine adenosyltransferase, EC 2.5.1.6
   ATP + H2O + L-Methionine => Diphosphate + Phosphate + S-Adenosyl-L-methionine  (cytosol)

5. cystathionine b-lyase, EC 4.4.1.8
   H2O + L-Cystathionine => Pyruvate + L-Homocysteine + Ammonium  (cytosol)

Subsystem: Methionine Metabolism